One subsystem of iCN718 (mtefagh/sparseQFCA.jl), a genome-scale metabolic model of Acinetobacter baumannii AYE: 3 reactions and 3 genes.
The model file names no subsystems; reactions are grouped by the subsystem or pathway that their identifiers have in BiGG, VMH, KEGG or MetaCyc, so a group may be only a fragment of its pathway.

- S-Adenosyl-L-methionine + L-Homocysteine -> S-Adenosyl-L-homocysteine + H+ + L-Methionine in the cytosol. Homocysteine S-methyltransferase (EC 2.1.1, 2.1.1.10), encoded by ABAYE_RS14315.
- 5-Methyltetrahydrofolate + L-Homocysteine <-> H+ + L-Methionine + 5,6,7,8-Tetrahydrofolate in the cytosol. Methionine synthase (EC 2.1.1.13), encoded by ABAYE_RS14075.
- Acetyl-CoA + L-Homoserine <-> O Acetyl L homoserine C6H11NO4 + CoA in the cytosol. Homoserine O trans acetylase (EC 2.3.1.31), encoded by ABAYE_RS16385.

Subsystem: Methionine Metabolism